# Butanoate metabolism - Bacillus sp. PGP15
KEGG pathway bapp00650
Organism: Bacillus sp. PGP15 (Prokaryotes > Bacteria > Bacilli > Bacillus)
Projected from a reference pathway through KEGG orthologs, so not all of it need apply to this organism.
Only part of this genome's gene assignments is listed here.
Class: Metabolism > Carbohydrate metabolism

Reactions:
- (S)-3-Hydroxy-3-methylglutaryl-CoA => Acetoacetate + Acetyl-CoA. (S)-3-Hydroxy-3-methylglutaryl-CoA <=> Acetyl-CoA + Acetoacetate (R01360, EC 4.1.3.4). Catalysed by hydroxymethylglutaryl-CoA lyase: mvaB (MU858_12390).
- 4-Aminobutanoate <=> Succinate semialdehyde. 4-Aminobutanoate + 2-Oxoglutarate <=> Succinate semialdehyde + L-Glutamate (R01648, EC 2.6.1.19). Catalysed by 4-aminobutyrate aminotransferase / (S)-3-amino-2-methylpropionate transaminase / 5-aminovalerate transaminase: gabT (MU858_01855).
- Acetoacetyl-CoA <=> Acetoacetate. Acetoacetyl-CoA + Acetate <=> Acetoacetate + Acetyl-CoA (R01359, EC 2.8.3.8). Catalysed by acetate CoA/acetoacetate CoA-transferase alpha subunit: atoD (MU858_11380).
- Succinate <=> Fumarate. Quinone + Succinate <=> Hydroquinone + Fumarate (R02164, EC 1.3.5.1). Catalysed by succinate dehydrogenase iron-sulfur subunit: sdhB (MU858_22975).
- Pyruvate => Acetyl-CoA. Acetyl-CoA + Formate <=> CoA + Pyruvate (R00212, EC 2.3.1.54). Catalysed by formate C-acetyltransferase: pflB (MU858_02505).
- Pyruvate => (S)-2-Acetolactate. (S)-2-Acetolactate + CO2 <=> 2 Pyruvate (R00226, EC 2.2.1.6). Catalysed by acetolactate synthase I/III small subunit: ilvN (MU858_07015).
- (R)-Acetoin <=> (R,R)-Butane-2,3-diol. (R,R)-Butane-2,3-diol + NAD+ <=> (R)-Acetoin + NADH + H+ (R02946, EC 1.1.1.4). Catalysed by (R,R)-butanediol dehydrogenase / meso-butanediol dehydrogenase / diacetyl reductase: bdhA (MU858_03380).
- Diacetyl => (R)-Acetoin. (R)-Acetoin + NAD+ <=> Diacetyl + NADH + H+ (R02855, EC 1.1.1.303). Catalysed by (R,R)-butanediol dehydrogenase / meso-butanediol dehydrogenase / diacetyl reductase: bdhA.
- Butanal => Butanoyl-CoA. Butanal + CoA + NAD+ <=> Butanoyl-CoA + NADH + H+ (R01172, EC 1.2.1.10). Catalysed by acetaldehyde dehydrogenase / alcohol dehydrogenase: adhE (MU858_22215).
- Butanoyl-CoA <=> Butanoylphosphate. Butanoyl-CoA + Orthophosphate <=> CoA + Butanoylphosphate (R01174, EC 2.3.1.19). Catalysed by phosphate butyryltransferase: yqiS (MU858_20915).
- Butanoyl-CoA => Crotonoyl-CoA. Butanoyl-CoA + FAD <=> FADH2 + Crotonoyl-CoA (R01175, EC 1.3.8.1). Catalysed by butyryl-CoA dehydrogenase: acdA (MU858_26990).
- Butanoyl-CoA <=> Butanoic acid. Butanoyl-CoA + Acetate <=> Butanoic acid + Acetyl-CoA (R01179, EC 2.8.3.8). Catalysed by acetate CoA/acetoacetate CoA-transferase alpha subunit: atoD.
- Butanoic acid <=> Butanoylphosphate. ATP + Butanoic acid <=> ADP + Butanoylphosphate (R01688, EC 2.7.2.7). Catalysed by butyrate kinase: buk (MU858_20905).
- meso-2,3-Butanediol <=> (S)-Acetoin. meso-2,3-Butanediol + NAD+ <=> (S)-Acetoin + NADH + H+ (R10504, EC 1.1.1.-). Catalysed by (R,R)-butanediol dehydrogenase / meso-butanediol dehydrogenase / diacetyl reductase: bdhA.
